Porphyrin and chlorophyll metabolism in Trypanosoma cruzi Dm28c
Subsystem of Trypanosoma cruzi Dm28c_GCA_003177105.1.seed (wupeng1998/PEAR), a genome-scale metabolic model of Trypanosoma cruzi Dm28c. It holds 17 reactions.
The model file names no subsystems; reactions are grouped by the subsystem or pathway that their identifiers have in BiGG, VMH, KEGG or MetaCyc, so a group may be only a fragment of its pathway.

reaction | equation | compartment | EC | gene rule | PMID
5-aminolevulinate hydro-lyase (adding 5-aminolevulinate and cyclizing; porphobilinogen-forming) | 2 5-Aminolevulinate => 2 H2O + H+ + Porphobilinogen | cytosol | 4.2.1.24 | - | -
porphobilinogen:(4-[2-carboxyethyl]-3-[carboxymethyl]pyrrol-2-yl)methyltransferase (hydrolysing) | 4 Porphobilinogen + H2O => Hydroxymethylbilane + 4 NH3 | cytosol | 2.5.1.61, 4.3.1.8 | - | -
Hydroxymethylbilane hydro-lyase(cyclizing) | Hydroxymethylbilane => UroporphyrinogenIII + H2O | cytosol | 4.2.1.75 | - | -
S-Adenosyl-L-methionine:uroporphyrin-III C-methyltransferase | 2 S-Adenosyl-L-methionine + UroporphyrinogenIII => 2 S-Adenosyl-homocysteine + H+ + Precorrin 2 | cytosol | 2.1.1.107 | - | -
S-Adenosyl-L-methionine:uroporphyrin-III C-methyltransferase | Precorrin 2 + NAD => Sirohydrochlorin + NADH + 2 H+ | cytosol | 1.3.1.76 | - | -
S-Adenosyl-L-methionine:uroporphyrin-III C-methyltransferase | Sirohydrochlorin + Fe2+ => 2 H+ + Siroheme | cytosol | 4.99.1.4 | - | -
Uroporphyrinogen-III carboxy-lyase | 4 H+ + UroporphyrinogenIII => 4 CO2 + CoproporphyrinogenIII | cytosol | 4.1.1.37 | - | -
Coproporphyrinogen:oxygen oxidoreductase(decarboxylating) | CoproporphyrinogenIII + O2 + 2 H+ => ProtoporphyrinogenIX + 2 H2O + 2 CO2 | cytosol | 1.3.3.3 | - | -
protoporphyrinogen oxidase | 3 O2 + ProtoporphyrinogenIX => 3 H2O2 + Protoporphyrin | cytosol | 1.3.3.4 | - | -
protoheme ferro-lyase (protoporphyrin-forming) | Protoporphyrin + Fe2+ => Heme + 2 H+ | cytosol | 4.99.1.1 | - | -
ATP:cobinamide Cobeta-adenosyltransferase | ATP + H+ + Cobinamide => Triphosphate + Adenosyl cobinamide | cytosol | 2.5.1.17 | - | -
Adenosyl cobinamide kinase | Adenosyl cobinamide + ATP => Adenosyl cobinamide phosphate + ADP + H+ | cytosol | 2.7.1.156 | - | -
Adenosyl cobinamide phosphate guanyltransferase | GTP + Adenosyl cobinamide phosphate => Adenosylcobinamide-GDP + PPi + H+ | cytosol | 2.7.7.62 | - | -
Adenosylcobalamin 5'-phosphate synthase | alpha-Ribazole + Adenosylcobinamide-GDP => H+ + GMP + Calomide | cytosol | 2.7.8.26 | - | -
Nicotinate-nucleotide:dimethylbenzimidazole phospho-D-ribosyltransferase | Nicotinate ribonucleotide + Dimethylbenzimidazole => H+ + Niacin + alpha-Ribazole 5'-phosphate | cytosol | 2.4.2.21 | - | -
alpha-ribazole 5-phosphate phosphatase | alpha-Ribazole 5'-phosphate + H2O => alpha-Ribazole + Phosphate | cytosol | 3.1.3.73 | - | -
7(1)-hydroxychlorophyll-a:NAD+ oxidoreductase | NAD + 7(1)-Hydroxychlorophyll a => NADH + H+ + Chlorophyll b | cytosol | 1.1.1.294 | - | -